Fatty acid oxidation, peroxisome in an organism or community that the file does not name
Subsystem of Skeletal Muscle ['T1(81439)'] (ACabbia/tissueModels-distance), a genome-scale metabolic model of an organism or community that the file does not name. It holds 12 reactions and 6 genes.
The model file names no subsystems; reactions are grouped by the subsystem or pathway that their identifiers have in BiGG, VMH, KEGG or MetaCyc, so a group may be only a fragment of its pathway.

reaction | equation | compartment | EC | gene rule | PMID
Beta oxidation of long chain fatty acid | icosanoyl-CoA + coenzyme A(4-) + H2O + NAD(1-) + dioxygen → acetyl-CoA(4-) + hydrogen peroxide + H+ + NADH(2-) + stearoyl-CoA(4-) | peroxisome | - | (HGNC:10606 and HGNC:119 and (HGNC:3247 or HGNC:5213)) or (HGNC:119 and (HGNC:3247 or HGNC:5213) and HGNC:82) | -
Beta oxidation of long chain fatty acid | coenzyme A(4-) + H2O + NAD(1-) + dioxygen + stearoyl-CoA(4-) → acetyl-CoA(4-) + hydrogen peroxide + H+ + NADH(2-) + palmitoyl-CoA(4-) | peroxisome | - | (HGNC:10606 and HGNC:119 and (HGNC:3247 or HGNC:5213)) or (HGNC:119 and (HGNC:3247 or HGNC:5213) and HGNC:82) | -
Beta oxidation of long chain fatty acid | (7Z,10Z,13Z,16Z)-docosatetraenoyl-CoA(4-) + coenzyme A(4-) + H2O + NAD(1-) + dioxygen → acetyl-CoA(4-) + arachidonoyl-CoA(4-) + hydrogen peroxide + H+ + NADH(2-) | peroxisome | - | (HGNC:10606 and HGNC:119 and (HGNC:3247 or HGNC:5213)) or (HGNC:119 and (HGNC:3247 or HGNC:5213) and HGNC:82) | -
Beta oxidation of long chain fatty acid | coenzyme A(4-) + H2O + NAD(1-) + dioxygen + (6Z,9Z,12Z,15Z,18Z)-tetracosapentaenoyl-CoA → acetyl-CoA(4-) + (7Z,10Z,13Z,16Z,19Z)-docosapentaenoyl-CoA(4-) + hydrogen peroxide + H+ + NADH(2-) | peroxisome | - | (HGNC:10606 and HGNC:119 and (HGNC:3247 or HGNC:5213)) or (HGNC:119 and (HGNC:3247 or HGNC:5213) and HGNC:82) | -
Beta oxidation of long chain fatty acid | coenzyme A(4-) + H2O + NAD(1-) + dioxygen + (6Z,9Z,12Z,15Z,18Z)-tetracosapentaenoyl-CoA(4-) → acetyl-CoA(4-) + docosa-4,7,10,13,16-pentaenoyl coenzyme A + hydrogen peroxide + H+ + NADH(2-) | peroxisome | - | (HGNC:10606 and HGNC:119 and (HGNC:3247 or HGNC:5213)) or (HGNC:119 and (HGNC:3247 or HGNC:5213) and HGNC:82) | -
Beta oxidation of long chain fatty acid | 2 coenzyme A(4-) + docosa-4,7,10,13,16-pentaenoyl coenzyme A + 2 H2O + 2 NAD(1-) → 2 acetyl-CoA(4-) + 2 H+ + gamma-linolenoyl-CoA(4-) + 2 NADH(2-) | peroxisome | - | (HGNC:119 and HGNC:3247 and HGNC:82) or (HGNC:119 and HGNC:5213 and HGNC:82) | -
Beta oxidation of long chain fatty acid | 5 coenzyme A(4-) + 5 H2O + gamma-linolenoyl-CoA(4-) + 5 NAD(1-) + 2 dioxygen → 5 acetyl-CoA(4-) + 2 hydrogen peroxide + 5 H+ + 5 NADH(2-) + octanoyl-CoA(4-) | peroxisome | - | (HGNC:119 and HGNC:3247 and HGNC:82) or (HGNC:119 and HGNC:5213 and HGNC:82) | -
Beta oxidation of long chain fatty acid | coenzyme A(4-) + docosa-4,7,10,13,16-pentaenoyl coenzyme A + H2O + NAD(1-) + dioxygen → acetyl-CoA(4-) + hydrogen peroxide + H+ + NADH(2-) + (5Z,8Z,11Z,14Z,17Z)-icosapentaenoyl-CoA(4-) | peroxisome | - | (HGNC:119 and HGNC:3247 and HGNC:82) or (HGNC:119 and HGNC:5213 and HGNC:82) | -
Beta oxidation of long chain fatty acid | coenzyme A(4-) + H2O + NAD(1-) + (5Z,8Z,11Z,14Z,17Z)-icosapentaenoyl-CoA(4-) → acetyl-CoA(4-) + H+ + NADH(2-) + (6Z,9Z,12Z,15Z)-octadecatetraenoyl-CoA(4-) | peroxisome | - | (HGNC:119 and HGNC:3247 and HGNC:82) or (HGNC:119 and HGNC:5213 and HGNC:82) | -
Beta oxidation of long chain fatty acid | coenzyme A(4-) + H2O + NAD(1-) + dioxygen + (6Z,9Z,12Z,15Z,18Z,21Z)-tetracosahexaenoyl-CoA(4-) → acetyl-CoA(4-) + docosahexaenoyl-CoA(4-) + hydrogen peroxide + H+ + NADH(2-) | peroxisome | - | (HGNC:10606 and HGNC:119 and (HGNC:3247 or HGNC:5213)) or (HGNC:119 and (HGNC:3247 or HGNC:5213) and HGNC:82) | -
Beta oxidation of long chain fatty acid | coenzyme A(4-) + H2O + hexacosanoyl-CoA(4-) + NAD(1-) + dioxygen → acetyl-CoA(4-) + hydrogen peroxide + H+ + NADH(2-) + tetracosanoyl-CoA(4-) | peroxisome | - | (HGNC:10606 and HGNC:119 and (HGNC:3247 or HGNC:5213)) or (HGNC:119 and (HGNC:3247 or HGNC:5213) and HGNC:82) | -
Phytanoyl-CoA dioxygenase, peroxisomal | 2-oxoglutarate(2-) + dioxygen + phytanoyl-CoA(4-) → CO2 + 2-hydroxyphytanoyl-CoA(4-) + succinate(2-) | peroxisome | 1.14.11.18 | HGNC:8940 | -

Genes: HGNC:10606, HGNC:119, HGNC:3247, HGNC:5213, HGNC:82, HGNC:8940